Transport [c, e] in Saccharomyces cerevisiae S288C (part 4 of 4)
Subsystem of The Consensus Genome-Scale Metabolic Model of Yeast (SysBioChalmers/overflow), a genome-scale metabolic model of Saccharomyces cerevisiae S288C. It holds 652 reactions and 119 genes.

494. L-sorbose transport (reversible) (r_1910_REV_EXP_6)
   13.6841 prot_P43581 [cytoplasm] + L-sorbose [cytoplasm] → L-sorbose [extracellular]
   Genes: HXT10 [YFL011W]

495. L-sorbose transport (r_1910_EXP_7)
   73.0344 prot_P32467 [cytoplasm] + L-sorbose [extracellular] → L-sorbose [cytoplasm]
   Genes: HXT4 [YHR092C]

496. L-sorbose transport (reversible) (r_1910_REV_EXP_7)
   73.0344 prot_P32467 [cytoplasm] + L-sorbose [cytoplasm] → L-sorbose [extracellular]
   Genes: HXT4 [YHR092C]

497. L-sorbose transport (r_1910_EXP_8)
   18.4032 prot_P38695 [cytoplasm] + L-sorbose [extracellular] → L-sorbose [cytoplasm]
   Genes: HXT5 [YHR096C]

498. L-sorbose transport (reversible) (r_1910_REV_EXP_8)
   18.4032 prot_P38695 [cytoplasm] + L-sorbose [cytoplasm] → L-sorbose [extracellular]
   Genes: HXT5 [YHR096C]

499. L-sorbose transport (r_1910_EXP_9)
   491.013 prot_P40886 [cytoplasm] + L-sorbose [extracellular] → L-sorbose [cytoplasm]
   Genes: HXT8 [YJL214W]

500. L-sorbose transport (reversible) (r_1910_REV_EXP_9)
   491.013 prot_P40886 [cytoplasm] + L-sorbose [cytoplasm] → L-sorbose [extracellular]
   Genes: HXT8 [YJL214W]

501. octadecanoate (n-C18:0) transport (r_1981)
   0.636627 prot_P38225 [cytoplasm] + stearate [extracellular] → stearate [cytoplasm]
   Genes: FAT1 [YBR041W]

502. octadecanoate (n-C18:0) transport (reversible) (r_1981_REV)
   0.636627 prot_P38225 [cytoplasm] + stearate [cytoplasm] → stearate [extracellular]
   Genes: FAT1 [YBR041W]

503. oxaloacetate transport (r_1988)
   oxaloacetate [cytoplasm] → oxaloacetate [extracellular]

504. oxaloacetate transport (reversible) (r_1988_REV)
   oxaloacetate [extracellular] → oxaloacetate [cytoplasm]

505. PAP uniport (r_1998)
   adenosine 3',5'-bismonophosphate [extracellular] → adenosine 3',5'-bismonophosphate [cytoplasm]

506. PAP uniport (reversible) (r_1998_REV)
   adenosine 3',5'-bismonophosphate [cytoplasm] → adenosine 3',5'-bismonophosphate [extracellular]

507. phenylacetaldehyde transport (r_2002)
   phenylacetaldehyde [cytoplasm] → phenylacetaldehyde [extracellular]

508. phenylacetaldehyde transport (reversible) (r_2002_REV)
   phenylacetaldehyde [extracellular] → phenylacetaldehyde [cytoplasm]

509. succinate transport (r_2057)
   succinate [extracellular] → succinate [cytoplasm]

510. succinate transport (reversible) (r_2057_REV)
   succinate [cytoplasm] → succinate [extracellular]

511. thymidine transport (r_2075)
   thymidine [extracellular] → thymidine [cytoplasm]

512. thymidine transport (reversible) (r_2075_REV)
   thymidine [cytoplasm] → thymidine [extracellular]

513. tryptophol transport (r_2084)
   tryptophol [cytoplasm] → tryptophol [extracellular]

514. tryptophol transport (reversible) (r_2084_REV)
   tryptophol [extracellular] → tryptophol [cytoplasm]

515. xanthine transport (r_2101)
   9H-xanthine [extracellular] → 9H-xanthine [cytoplasm]

516. xanthine transport (reversible) (r_2101_REV)
   9H-xanthine [cytoplasm] → 9H-xanthine [extracellular]

517. xylitol transport (r_2105_EXP_1)
   157.397 prot_P54854 [cytoplasm] + xylitol [extracellular] → xylitol [cytoplasm]
   Genes: HXT15 [YDL245C]

518. xylitol transport (reversible) (r_2105_REV_EXP_1)
   157.397 prot_P54854 [cytoplasm] + xylitol [cytoplasm] → xylitol [extracellular]
   Genes: HXT15 [YDL245C]

519. xylitol transport (r_2105_EXP_2)
   0.824335 prot_P23900 [cytoplasm] + xylitol [extracellular] → xylitol [cytoplasm]
   Genes: FPS1 [YLL043W]

520. xylitol transport (reversible) (r_2105_REV_EXP_2)
   0.824335 prot_P23900 [cytoplasm] + xylitol [cytoplasm] → xylitol [extracellular]
   Genes: FPS1 [YLL043W]

521. 14-demethyllanosterol transport (r_2136)
   14-demethyllanosterol [extracellular] → 14-demethyllanosterol [cytoplasm]

522. 14-demethyllanosterol transport (reversible) (r_2136_REV)
   14-demethyllanosterol [cytoplasm] → 14-demethyllanosterol [extracellular]

523. ergosta-5,7,22,24(28)-tetraen-3beta-ol transport (r_2139)
   ergosta-5,7,22,24(28)-tetraen-3beta-ol [extracellular] → ergosta-5,7,22,24(28)-tetraen-3beta-ol [cytoplasm]

524. ergosta-5,7,22,24(28)-tetraen-3beta-ol transport (reversible) (r_2139_REV)
   ergosta-5,7,22,24(28)-tetraen-3beta-ol [cytoplasm] → ergosta-5,7,22,24(28)-tetraen-3beta-ol [extracellular]

525. octanoate (n-C8:0) transport (r_2184)
   octanoate [extracellular] → octanoate [cytoplasm]

526. octanoate (n-C8:0) transport (reversible) (r_2184_REV)
   octanoate [cytoplasm] → octanoate [extracellular]

527. decanoate (n-C10:0) transport (r_2185)
   decanoate [extracellular] → decanoate [cytoplasm]

528. decanoate (n-C10:0) transport (reversible) (r_2185_REV)
   decanoate [cytoplasm] → decanoate [extracellular]

529. laurate (n-C12:0) transport (r_2186)
   0.636627 prot_P38225 [cytoplasm] + laurate [extracellular] → laurate [cytoplasm]
   Genes: FAT1 [YBR041W]

530. laurate (n-C12:0) transport (reversible) (r_2186_REV)
   0.636627 prot_P38225 [cytoplasm] + laurate [cytoplasm] → laurate [extracellular]
   Genes: FAT1 [YBR041W]

531. butyrate (n-C4:0) transport (r_2190)
   42.6407 prot_P53943 [cytoplasm] + butyrate [extracellular] → butyrate [cytoplasm]
   Genes: AQR1 [YNL065W]

532. butyrate (n-C4:0) transport (reversible) (r_2190_REV)
   42.6407 prot_P53943 [cytoplasm] + butyrate [cytoplasm] → butyrate [extracellular]
   Genes: AQR1 [YNL065W]

533. hexanoate (n-C6:0) transport (r_2191)
   21.5553 prot_P53943 [cytoplasm] + hexanoate [extracellular] → hexanoate [cytoplasm]
   Genes: AQR1 [YNL065W]

534. hexanoate (n-C6:0) transport (reversible) (r_2191_REV)
   21.5553 prot_P53943 [cytoplasm] + hexanoate [cytoplasm] → hexanoate [extracellular]
   Genes: AQR1 [YNL065W]

535. octadecenoate (n-C18:1) transport (r_2192)
   1.16881 prot_P38225 [cytoplasm] + oleate [extracellular] → oleate [cytoplasm]
   Genes: FAT1 [YBR041W]

536. octadecenoate (n-C18:1) transport (reversible) (r_2192_REV)
   1.16881 prot_P38225 [cytoplasm] + oleate [cytoplasm] → oleate [extracellular]
   Genes: FAT1 [YBR041W]

537. glycerol 2-phosphate(2-) transport (r_4341)
   glycerol 2-phosphate(2-) [extracellular] → glycerol 2-phosphate(2-) [cytoplasm]
   Note: added after the Biolog update (PR #149); bigg:GLYC2Ptex;glycerol 2-phosphate(2-)_P Source | MetaNetX ID curated (PR #220)

538. glycerol 2-phosphate(2-) transport (reversible) (r_4341_REV)
   glycerol 2-phosphate(2-) [cytoplasm] → glycerol 2-phosphate(2-) [extracellular]
   Note: added after the Biolog update (PR #149); bigg:GLYC2Ptex;glycerol 2-phosphate(2-)_P Source | MetaNetX ID curated (PR #220)

539. cysteamine S-phosphate transport via proton symport (r_4352)
   cysteamine S-phosphate [extracellular] → cysteamine S-phosphate [cytoplasm]
   Note: added after the Biolog update (PR #149); cysteamine S-phosphate_P Source

540. cysteamine S-phosphate transport via proton symport (reversible) (r_4352_REV)
   cysteamine S-phosphate [cytoplasm] → cysteamine S-phosphate [extracellular]
   Note: added after the Biolog update (PR #149); cysteamine S-phosphate_P Source

541. 3AMP transport via diffusion (extracellular to periplasm) (r_4377)
   3'-AMP [extracellular] → 3'-AMP [cytoplasm]
   Note: added after the Biolog update (PR #149); seed:rxn07973;3'-AMP_P Source

542. 3AMP transport via diffusion (extracellular to periplasm) (reversible) (r_4377_REV)
   3'-AMP [cytoplasm] → 3'-AMP [extracellular]
   Note: added after the Biolog update (PR #149); seed:rxn07973;3'-AMP_P Source

543. etrathionate transport via diffusion (r_4383)
   tetrathionate [extracellular] → tetrathionate [cytoplasm]
   Note: added after the Biolog update (PR #149); bigg:TETtex;tetrathionate_S Source

544. etrathionate transport via diffusion (reversible) (r_4383_REV)
   tetrathionate [cytoplasm] → tetrathionate [extracellular]
   Note: added after the Biolog update (PR #149); bigg:TETtex;tetrathionate_S Source

545. D-tagatose uptake via diffusion (r_4395_EXP_1)
   182.953 prot_P54854 [cytoplasm] + D-tagatose [extracellular] → D-tagatose [cytoplasm]
   Genes: HXT15 [YDL245C]
   Note: added after the Biolog update (PR #149); D-tagatose_C Source

546. D-tagatose uptake via diffusion (reversible) (r_4395_REV_EXP_1)
   182.953 prot_P54854 [cytoplasm] + D-tagatose [cytoplasm] → D-tagatose [extracellular]
   Genes: HXT15 [YDL245C]
   Note: added after the Biolog update (PR #149); D-tagatose_C Source

547. D-tagatose uptake via diffusion (r_4395_EXP_10)
   491.013 prot_P40886 [cytoplasm] + D-tagatose [extracellular] → D-tagatose [cytoplasm]
   Genes: HXT8 [YJL214W]
   Note: added after the Biolog update (PR #149); D-tagatose_C Source

548. D-tagatose uptake via diffusion (reversible) (r_4395_REV_EXP_10)
   491.013 prot_P40886 [cytoplasm] + D-tagatose [cytoplasm] → D-tagatose [extracellular]
   Genes: HXT8 [YJL214W]
   Note: added after the Biolog update (PR #149); D-tagatose_C Source

549. D-tagatose uptake via diffusion (r_4395_EXP_11)
   29.6443 prot_P40885 [cytoplasm] + D-tagatose [extracellular] → D-tagatose [cytoplasm]
   Genes: HXT9 [YJL219W]
   Note: added after the Biolog update (PR #149); D-tagatose_C Source

550. D-tagatose uptake via diffusion (reversible) (r_4395_REV_EXP_11)
   29.6443 prot_P40885 [cytoplasm] + D-tagatose [cytoplasm] → D-tagatose [extracellular]
   Genes: HXT9 [YJL219W]
   Note: added after the Biolog update (PR #149); D-tagatose_C Source

551. D-tagatose uptake via diffusion (r_4395_EXP_12)
   221.942 prot_P47185 [cytoplasm] + D-tagatose [extracellular] → D-tagatose [cytoplasm]
   Genes: HXT16 [YJR158W]
   Note: added after the Biolog update (PR #149); D-tagatose_C Source

552. D-tagatose uptake via diffusion (reversible) (r_4395_REV_EXP_12)
   221.942 prot_P47185 [cytoplasm] + D-tagatose [cytoplasm] → D-tagatose [extracellular]
   Genes: HXT16 [YJR158W]
   Note: added after the Biolog update (PR #149); D-tagatose_C Source

553. D-tagatose uptake via diffusion (r_4395_EXP_13)
   19.1867 prot_P23585 [cytoplasm] + D-tagatose [extracellular] → D-tagatose [cytoplasm]
   Genes: HXT2 [YMR011W]
   Note: added after the Biolog update (PR #149); D-tagatose_C Source

554. D-tagatose uptake via diffusion (reversible) (r_4395_REV_EXP_13)
   19.1867 prot_P23585 [cytoplasm] + D-tagatose [cytoplasm] → D-tagatose [extracellular]
   Genes: HXT2 [YMR011W]
   Note: added after the Biolog update (PR #149); D-tagatose_C Source

555. D-tagatose uptake via diffusion (r_4395_EXP_14)
   201.374 prot_P53631 [cytoplasm] + D-tagatose [extracellular] → D-tagatose [cytoplasm]
   Genes: HXT17 [YNR072W]
   Note: added after the Biolog update (PR #149); D-tagatose_C Source

556. D-tagatose uptake via diffusion (reversible) (r_4395_REV_EXP_14)
   201.374 prot_P53631 [cytoplasm] + D-tagatose [cytoplasm] → D-tagatose [extracellular]
   Genes: HXT17 [YNR072W]
   Note: added after the Biolog update (PR #149); D-tagatose_C Source

557. D-tagatose uptake via diffusion (r_4395_EXP_15)
   19.0774 prot_P54862 [cytoplasm] + D-tagatose [extracellular] → D-tagatose [cytoplasm]
   Genes: HXT11 [YOL156W]
   Note: added after the Biolog update (PR #149); D-tagatose_C Source

558. D-tagatose uptake via diffusion (reversible) (r_4395_REV_EXP_15)
   19.0774 prot_P54862 [cytoplasm] + D-tagatose [cytoplasm] → D-tagatose [extracellular]
   Genes: HXT11 [YOL156W]
   Note: added after the Biolog update (PR #149); D-tagatose_C Source

559. D-tagatose uptake via diffusion (r_4395_EXP_2)
   38.212 prot_P39004 [cytoplasm] + D-tagatose [extracellular] → D-tagatose [cytoplasm]
   Genes: HXT7 [YDR342C]
   Note: added after the Biolog update (PR #149); D-tagatose_C Source

560. D-tagatose uptake via diffusion (reversible) (r_4395_REV_EXP_2)
   38.212 prot_P39004 [cytoplasm] + D-tagatose [cytoplasm] → D-tagatose [extracellular]
   Genes: HXT7 [YDR342C]
   Note: added after the Biolog update (PR #149); D-tagatose_C Source

561. D-tagatose uptake via diffusion (r_4395_EXP_3)
   36.1034 prot_P39003 [cytoplasm] + D-tagatose [extracellular] → D-tagatose [cytoplasm]
   Genes: HXT6 [YDR343C]
   Note: added after the Biolog update (PR #149); D-tagatose_C Source

562. D-tagatose uptake via diffusion (reversible) (r_4395_REV_EXP_3)
   36.1034 prot_P39003 [cytoplasm] + D-tagatose [cytoplasm] → D-tagatose [extracellular]
   Genes: HXT6 [YDR343C]
   Note: added after the Biolog update (PR #149); D-tagatose_C Source

563. D-tagatose uptake via diffusion (r_4395_EXP_4)
   21.4441 prot_P32466 [cytoplasm] + D-tagatose [extracellular] → D-tagatose [cytoplasm]
   Genes: HXT3 [YDR345C]
   Note: added after the Biolog update (PR #149); D-tagatose_C Source

564. D-tagatose uptake via diffusion (reversible) (r_4395_REV_EXP_4)
   21.4441 prot_P32466 [cytoplasm] + D-tagatose [cytoplasm] → D-tagatose [extracellular]
   Genes: HXT3 [YDR345C]
   Note: added after the Biolog update (PR #149); D-tagatose_C Source

565. D-tagatose uptake via diffusion (r_4395_EXP_5)
   99.4187 prot_P39924 [cytoplasm] + D-tagatose [extracellular] → D-tagatose [cytoplasm]
   Genes: HXT13 [YEL069C]
   Note: added after the Biolog update (PR #149); D-tagatose_C Source

566. D-tagatose uptake via diffusion (reversible) (r_4395_REV_EXP_5)
   99.4187 prot_P39924 [cytoplasm] + D-tagatose [cytoplasm] → D-tagatose [extracellular]
   Genes: HXT13 [YEL069C]
   Note: added after the Biolog update (PR #149); D-tagatose_C Source

567. D-tagatose uptake via diffusion (r_4395_EXP_6)
   13.6841 prot_P43581 [cytoplasm] + D-tagatose [extracellular] → D-tagatose [cytoplasm]
   Genes: HXT10 [YFL011W]
   Note: added after the Biolog update (PR #149); D-tagatose_C Source

568. D-tagatose uptake via diffusion (reversible) (r_4395_REV_EXP_6)
   13.6841 prot_P43581 [cytoplasm] + D-tagatose [cytoplasm] → D-tagatose [extracellular]
   Genes: HXT10 [YFL011W]
   Note: added after the Biolog update (PR #149); D-tagatose_C Source

569. D-tagatose uptake via diffusion (r_4395_EXP_7)
   73.0344 prot_P32467 [cytoplasm] + D-tagatose [extracellular] → D-tagatose [cytoplasm]
   Genes: HXT4 [YHR092C]
   Note: added after the Biolog update (PR #149); D-tagatose_C Source

570. D-tagatose uptake via diffusion (reversible) (r_4395_REV_EXP_7)
   73.0344 prot_P32467 [cytoplasm] + D-tagatose [cytoplasm] → D-tagatose [extracellular]
   Genes: HXT4 [YHR092C]
   Note: added after the Biolog update (PR #149); D-tagatose_C Source

571. D-tagatose uptake via diffusion (r_4395_EXP_8)
   37.0056 prot_P32465 [cytoplasm] + D-tagatose [extracellular] → D-tagatose [cytoplasm]
   Genes: HXT1 [YHR094C]
   Note: added after the Biolog update (PR #149); D-tagatose_C Source

572. D-tagatose uptake via diffusion (reversible) (r_4395_REV_EXP_8)
   37.0056 prot_P32465 [cytoplasm] + D-tagatose [cytoplasm] → D-tagatose [extracellular]
   Genes: HXT1 [YHR094C]
   Note: added after the Biolog update (PR #149); D-tagatose_C Source

573. D-tagatose uptake via diffusion (r_4395_EXP_9)
   18.4032 prot_P38695 [cytoplasm] + D-tagatose [extracellular] → D-tagatose [cytoplasm]
   Genes: HXT5 [YHR096C]
   Note: added after the Biolog update (PR #149); D-tagatose_C Source

574. D-tagatose uptake via diffusion (reversible) (r_4395_REV_EXP_9)
   18.4032 prot_P38695 [cytoplasm] + D-tagatose [cytoplasm] → D-tagatose [extracellular]
   Genes: HXT5 [YHR096C]
   Note: added after the Biolog update (PR #149); D-tagatose_C Source

575. glycerol 1-phosphate transport (r_4405)
   glycerol 1-phosphate [extracellular] → glycerol 1-phosphate [cytoplasm]
   Note: added after the Biolog update (PR #149); glycerol 1-phosphate_P Source

576. glycerol 1-phosphate transport (reversible) (r_4405_REV)
   glycerol 1-phosphate [cytoplasm] → glycerol 1-phosphate [extracellular]
   Note: added after the Biolog update (PR #149); glycerol 1-phosphate_P Source

577. thymidine 3-monophosphate transport (r_4433)
   thymidine 3'-monophosphate [extracellular] → thymidine 3'-monophosphate [cytoplasm]
   Note: added after the Biolog update (PR #149); thymidine 3'-monophosphate_P Source

578. thymidine 3-monophosphate transport (reversible) (r_4433_REV)
   thymidine 3'-monophosphate [cytoplasm] → thymidine 3'-monophosphate [extracellular]
   Note: added after the Biolog update (PR #149); thymidine 3'-monophosphate_P Source

579. thymidine 5-monophosphate transport (r_4434)
   thymidine 5'-monophosphate [extracellular] → thymidine 5'-monophosphate [cytoplasm]
   Note: added after the Biolog update (PR #149); thymidine 5'-monophosphate_P Source

580. thymidine 5-monophosphate transport (reversible) (r_4434_REV)
   thymidine 5'-monophosphate [cytoplasm] → thymidine 5'-monophosphate [extracellular]
   Note: added after the Biolog update (PR #149); thymidine 5'-monophosphate_P Source

581. 23cGMP transport via diffusion (extracellular to periplasm) (r_4443)
   2',3'-cyclic GMP [extracellular] → 2',3'-cyclic GMP [cytoplasm]
   Note: added after the Biolog update (PR #149); seed:rxn07927;2',3'-cyclic GMP_P Source

582. 23cGMP transport via diffusion (extracellular to periplasm) (reversible) (r_4443_REV)
   2',3'-cyclic GMP [cytoplasm] → 2',3'-cyclic GMP [extracellular]
   Note: added after the Biolog update (PR #149); seed:rxn07927;2',3'-cyclic GMP_P Source

583. D-glucose 1-phosphate transport via diffusion (r_4446)
   D-glucose 1-phosphate [extracellular] → D-glucose 1-phosphate [cytoplasm]
   Note: added after the Biolog update (PR #149); seed:rxn08545;D-glucose 1-phosphate_P Source

584. D-glucose 1-phosphate transport via diffusion (reversible) (r_4446_REV)
   D-glucose 1-phosphate [cytoplasm] → D-glucose 1-phosphate [extracellular]
   Note: added after the Biolog update (PR #149); seed:rxn08545;D-glucose 1-phosphate_P Source

585. carbamoyl phosphate nuclear transport via diffusion (r_4447)
   carbamoyl phosphate [extracellular] → carbamoyl phosphate [cytoplasm]
   Note: added after the Biolog update (PR #149); seed:rxn09823;carbamoyl phosphate_P Source

586. carbamoyl phosphate nuclear transport via diffusion (reversible) (r_4447_REV)
   carbamoyl phosphate [cytoplasm] → carbamoyl phosphate [extracellular]
   Note: added after the Biolog update (PR #149); seed:rxn09823;carbamoyl phosphate_P Source

587. myo-inositol phosphate transport via diffusion (extracellular to periplasm) (r_4452)
   myo-inositol hexakisphosphate [extracellular] → myo-inositol hexakisphosphate [cytoplasm]
   Note: added after the Biolog update (PR #149); seed:rxn08925;myo-inositol hexakisphosphate_P Source

588. myo-inositol phosphate transport via diffusion (extracellular to periplasm) (reversible) (r_4452_REV)
   myo-inositol hexakisphosphate [cytoplasm] → myo-inositol hexakisphosphate [extracellular]
   Note: added after the Biolog update (PR #149); seed:rxn08925;myo-inositol hexakisphosphate_P Source

589. D-glucose 6-phosphate transport (r_4453)
   D-glucose 6-phosphate [extracellular] → D-glucose 6-phosphate [cytoplasm]
   Note: added after the Biolog update (PR #149); bigg:G6Ptex;D-glucose 6-phosphate_P Source | MetaNetX ID curated (PR #220)

590. D-glucose 6-phosphate transport (reversible) (r_4453_REV)
   D-glucose 6-phosphate [cytoplasm] → D-glucose 6-phosphate [extracellular]
   Note: added after the Biolog update (PR #149); bigg:G6Ptex;D-glucose 6-phosphate_P Source | MetaNetX ID curated (PR #220)

591. UMP transport (r_4454)
   UMP [extracellular] → UMP [cytoplasm]
   Note: added after the Biolog update (PR #149); rhea:27926;UMP_P Source

592. UMP transport (reversible) (r_4454_REV)
   UMP [cytoplasm] → UMP [extracellular]
   Note: added after the Biolog update (PR #149); rhea:27926;UMP_P Source

593. Mannose 6-phosphate transport via diffusion (extracellular to periplasm) (r_4456)
   D-mannose 6-phosphate [extracellular] → D-mannose 6-phosphate [cytoplasm]
   Note: added after the Biolog update (PR #149); seed:rxn08880;D-mannose 6-phosphate_P Source

594. Mannose 6-phosphate transport via diffusion (extracellular to periplasm) (reversible) (r_4456_REV)
   D-mannose 6-phosphate [cytoplasm] → D-mannose 6-phosphate [extracellular]
   Note: added after the Biolog update (PR #149); seed:rxn08880;D-mannose 6-phosphate_P Source

595. Choline phosphate intracellular transport (r_4461)
   choline phosphate [extracellular] → choline phosphate [cytoplasm]
   Note: added after the Biolog update (PR #149); choline phosphate_P Source

596. Choline phosphate intracellular transport (reversible) (r_4461_REV)
   choline phosphate [cytoplasm] → choline phosphate [extracellular]
   Note: added after the Biolog update (PR #149); choline phosphate_P Source

597. thiosulfate transport (r_4462)
   thiosulfate [extracellular] → thiosulfate [cytoplasm]
   Note: added after the Biolog update (PR #149); rhea:32807;thiosulfate_S Source

598. thiosulfate transport (reversible) (r_4462_REV)
   thiosulfate [cytoplasm] → thiosulfate [extracellular]
   Note: added after the Biolog update (PR #149); rhea:32807;thiosulfate_S Source

599. 23cAMP transport via diffusion (extracellular to periplasm) (r_4464)
   2',3'-cyclic AMP [extracellular] → 2',3'-cyclic AMP [cytoplasm]
   Note: added after the Biolog update (PR #149); seed:rxn07925;2',3'-cyclic AMP_P Source

600. 23cAMP transport via diffusion (extracellular to periplasm) (reversible) (r_4464_REV)
   2',3'-cyclic AMP [cytoplasm] → 2',3'-cyclic AMP [extracellular]
   Note: added after the Biolog update (PR #149); seed:rxn07925;2',3'-cyclic AMP_P Source

601. D-glucosamine transport via diffusion (extracellular to periplasm) (r_4467)
   D-Glucosamine [extracellular] → D-Glucosamine [cytoplasm]
   Note: added after the Biolog update (PR #149); seed:rxn08593;D-Glucosamine_C Source

602. D-glucosamine transport via diffusion (extracellular to periplasm) (reversible) (r_4467_REV)
   D-Glucosamine [cytoplasm] → D-Glucosamine [extracellular]
   Note: added after the Biolog update (PR #149); seed:rxn08593;D-Glucosamine_C Source

603. 2-deoxy-D-ribose transport (r_4468_EXP_1)
   25.818 prot_P39004 [cytoplasm] + 2-deoxy-D-ribose [extracellular] → 2-deoxy-D-ribose [cytoplasm]
   Genes: HXT7 [YDR342C]
   Note: added after the Biolog update (PR #149); 2-deoxy-D-ribose_C Source

604. 2-deoxy-D-ribose transport (reversible) (r_4468_REV_EXP_1)
   25.818 prot_P39004 [cytoplasm] + 2-deoxy-D-ribose [cytoplasm] → 2-deoxy-D-ribose [extracellular]
   Genes: HXT7 [YDR342C]
   Note: added after the Biolog update (PR #149); 2-deoxy-D-ribose_C Source

605. 2-deoxy-D-ribose transport (r_4468_EXP_2)
   61.6833 prot_P32467 [cytoplasm] + 2-deoxy-D-ribose [extracellular] → 2-deoxy-D-ribose [cytoplasm]
   Genes: HXT4 [YHR092C]
   Note: added after the Biolog update (PR #149); 2-deoxy-D-ribose_C Source

606. 2-deoxy-D-ribose transport (reversible) (r_4468_REV_EXP_2)
   61.6833 prot_P32467 [cytoplasm] + 2-deoxy-D-ribose [cytoplasm] → 2-deoxy-D-ribose [extracellular]
   Genes: HXT4 [YHR092C]
   Note: added after the Biolog update (PR #149); 2-deoxy-D-ribose_C Source

607. Dihydroxyacetone transport via facilitated diffusion (r_4470)
   glycerone [extracellular] → glycerone [cytoplasm]
   Note: added after the Biolog update (PR #149); seed:rxn05532;glycerone_C Source

608. Dihydroxyacetone transport via facilitated diffusion (reversible) (r_4470_REV)
   glycerone [cytoplasm] → glycerone [extracellular]
   Note: added after the Biolog update (PR #149); seed:rxn05532;glycerone_C Source

609. N-acetyl-L-glutamate transport (r_4475)
   N-acetyl-L-glutamate [extracellular] → N-acetyl-L-glutamate [cytoplasm]
   Note: added after the Biolog update (PR #149); N-acetyl-L-glutamate_N Source

610. N-acetyl-L-glutamate transport (reversible) (r_4475_REV)
   N-acetyl-L-glutamate [cytoplasm] → N-acetyl-L-glutamate [extracellular]
   Note: added after the Biolog update (PR #149); N-acetyl-L-glutamate_N Source

611. L-methionine S-oxide transport via diffusion (extracellular) (r_4478)
   L-Methionine S-oxide [extracellular] → L-Methionine S-oxide [cytoplasm]
   Note: added after the Biolog update (PR #149); seed:rxn08915;L-Methionine S-oxide_S Source

612. L-methionine S-oxide transport via diffusion (extracellular) (reversible) (r_4478_REV)
   L-Methionine S-oxide [cytoplasm] → L-Methionine S-oxide [extracellular]
   Note: added after the Biolog update (PR #149); seed:rxn08915;L-Methionine S-oxide_S Source

613. Acetoacetate transport via diffusion (r_4493)
   83.3166 prot_P53943 [cytoplasm] + acetoacetate [extracellular] → acetoacetate [cytoplasm]
   Genes: AQR1 [YNL065W]
   Note: added after the Biolog update (PR #149); rhea:29751;acetoacetate_C Source

614. Acetoacetate transport via diffusion (reversible) (r_4493_REV)
   83.3166 prot_P53943 [cytoplasm] + acetoacetate [cytoplasm] → acetoacetate [extracellular]
   Genes: AQR1 [YNL065W]
   Note: added after the Biolog update (PR #149); rhea:29751;acetoacetate_C Source

615. chloride transport (r_4588)
   1.64212 prot_P53838 [cytoplasm] + chloride [extracellular] → chloride [cytoplasm]
   Genes: BOR1 [YNL275W]
   Note: added for BiomassUpdate (PR #174)

616. chloride transport (reversible) (r_4588_REV)
   1.64212 prot_P53838 [cytoplasm] + chloride [cytoplasm] → chloride [extracellular]
   Genes: BOR1 [YNL275W]
   Note: added for BiomassUpdate (PR #174)

617. ethyl hexanoate transport (r_4639)
   ethyl hexanoate [cytoplasm] → ethyl hexanoate [extracellular]
   Note: added for FA ester pathways (PR #190)

618. ethyl hexanoate transport (reversible) (r_4639_REV)
   ethyl hexanoate [extracellular] → ethyl hexanoate [cytoplasm]
   Note: added for FA ester pathways (PR #190)

619. ethyl octanoate transport (r_4640)
   ethyl octanoate [cytoplasm] → ethyl octanoate [extracellular]
   Note: added for FA ester pathways (PR #190)

620. ethyl octanoate transport (reversible) (r_4640_REV)
   ethyl octanoate [extracellular] → ethyl octanoate [cytoplasm]
   Note: added for FA ester pathways (PR #190)

621. ethyl butanoate transport (r_4641)
   ethyl butanoate [cytoplasm] → ethyl butanoate [extracellular]
   Note: added for FA ester pathways (PR #190)

622. ethyl butanoate transport (reversible) (r_4641_REV)
   ethyl butanoate [extracellular] → ethyl butanoate [cytoplasm]
   Note: added for FA ester pathways (PR #190)

623. propanal transport, cytosol (r_4656)
   propanal [cytoplasm] → propanal [extracellular]
   Note: added for FA ester pathways (PR #190)

624. propanal transport, cytosol (reversible) (r_4656_REV)
   propanal [extracellular] → propanal [cytoplasm]
   Note: added for FA ester pathways (PR #190)

625. 1-propyl alcohol transport, cytosol (r_4657)
   propanol [cytoplasm] → propanol [extracellular]
   Note: added for FA ester pathways (PR #190)

626. 1-propyl alcohol transport, cytosol (reversible) (r_4657_REV)
   propanol [extracellular] → propanol [cytoplasm]
   Note: added for FA ester pathways (PR #190)

627. methional transport, cytosol (r_4665)
   methional [cytoplasm] → methional [extracellular]
   Note: added for FA ester pathways (PR #190)

628. methional transport, cytosol (reversible) (r_4665_REV)
   methional [extracellular] → methional [cytoplasm]
   Note: added for FA ester pathways (PR #190)

629. methionol transport, cytosol (r_4666)
   methionol [cytoplasm] → methionol [extracellular]
   Note: added for FA ester pathways (PR #190)

630. methionol transport, cytosol (reversible) (r_4666_REV)
   methionol [extracellular] → methionol [cytoplasm]
   Note: added for FA ester pathways (PR #190)

631. (4-hydroxyphenyl)acetaldehyde transport, cytosol (r_4674)
   (4-hydroxyphenyl)acetaldehyde [cytoplasm] → (4-hydroxyphenyl)acetaldehyde [extracellular]
   Note: added for FA ester pathways (PR #190)

632. (4-hydroxyphenyl)acetaldehyde transport, cytosol (reversible) (r_4674_REV)
   (4-hydroxyphenyl)acetaldehyde [extracellular] → (4-hydroxyphenyl)acetaldehyde [cytoplasm]
   Note: added for FA ester pathways (PR #190)

633. tyrosol transport, cytosol (r_4675)
   tyrosol [cytoplasm] → tyrosol [extracellular]
   Note: added for FA ester pathways (PR #190)

634. tyrosol transport, cytosol (reversible) (r_4675_REV)
   tyrosol [extracellular] → tyrosol [cytoplasm]
   Note: added for FA ester pathways (PR #190)

635. ethyl-(2S)-lactate transport (r_4726)
   ethyl (2S)-lactate [cytoplasm] → ethyl (2S)-lactate [extracellular]
   Note: Volatile esters and polyphosphate curation (PR #337)

636. ethyl-(2S)-lactate transport (reversible) (r_4726_REV)
   ethyl (2S)-lactate [extracellular] → ethyl (2S)-lactate [cytoplasm]
   Note: Volatile esters and polyphosphate curation (PR #337)

637. ethyl-(2R)-lactate transport (r_4728)
   ethyl (2R)-lactate [cytoplasm] → ethyl (2R)-lactate [extracellular]
   Note: Volatile esters and polyphosphate curation (PR #337)

638. ethyl-(2R)-lactate transport (reversible) (r_4728_REV)
   ethyl (2R)-lactate [extracellular] → ethyl (2R)-lactate [cytoplasm]
   Note: Volatile esters and polyphosphate curation (PR #337)

639. diethyl-succinate transport (r_4730)
   diethyl succinate [cytoplasm] → diethyl succinate [extracellular]
   Note: Volatile esters and polyphosphate curation (PR #337)

640. diethyl-succinate transport (reversible) (r_4730_REV)
   diethyl succinate [extracellular] → diethyl succinate [cytoplasm]
   Note: Volatile esters and polyphosphate curation (PR #337)

641. monoethyl-succinate transport (r_4732)
   monoethyl succinate [cytoplasm] → monoethyl succinate [extracellular]
   Note: Volatile esters and polyphosphate curation (PR #337)

642. monoethyl-succinate transport (reversible) (r_4732_REV)
   monoethyl succinate [extracellular] → monoethyl succinate [cytoplasm]
   Note: Volatile esters and polyphosphate curation (PR #337)

643. ethyl-benzoate transport (r_4734)
   ethyl benzoate [cytoplasm] → ethyl benzoate [extracellular]
   Note: Volatile esters and polyphosphate curation (PR #337)

644. ethyl-benzoate transport (reversible) (r_4734_REV)
   ethyl benzoate [extracellular] → ethyl benzoate [cytoplasm]
   Note: Volatile esters and polyphosphate curation (PR #337)

645. ethyl-pyruvate transport (r_4736)
   ethyl pyruvate [cytoplasm] → ethyl pyruvate [extracellular]
   Note: Volatile esters and polyphosphate curation (PR #337)

646. ethyl-pyruvate transport (reversible) (r_4736_REV)
   ethyl pyruvate [extracellular] → ethyl pyruvate [cytoplasm]
   Note: Volatile esters and polyphosphate curation (PR #337)

647. benzyl-acetate transport (r_4738)
   benzyl acetate [cytoplasm] → benzyl acetate [extracellular]
   Note: Volatile esters and polyphosphate curation (PR #337)

648. benzyl-acetate transport (reversible) (r_4738_REV)
   benzyl acetate [extracellular] → benzyl acetate [cytoplasm]
   Note: Volatile esters and polyphosphate curation (PR #337)

649. ethyl-isobutyrate transport (r_4740)
   ethyl isobutyrate [cytoplasm] → ethyl isobutyrate [extracellular]
   Note: Volatile esters and polyphosphate curation (PR #337)

650. ethyl-isobutyrate transport (reversible) (r_4740_REV)
   ethyl isobutyrate [extracellular] → ethyl isobutyrate [cytoplasm]
   Note: Volatile esters and polyphosphate curation (PR #337)

651. ethyl-2-methylbutyrate transport (r_4742)
   ethyl 2-methylbutyrate [cytoplasm] → ethyl 2-methylbutyrate [extracellular]
   Note: Volatile esters and polyphosphate curation (PR #337)

652. ethyl-2-methylbutyrate transport (reversible) (r_4742_REV)
   ethyl 2-methylbutyrate [extracellular] → ethyl 2-methylbutyrate [cytoplasm]
   Note: Volatile esters and polyphosphate curation (PR #337)